One subsystem of EX_glc__D_e10.0-EX_ade_e8.33Context_Model (extrevaro/e-merlin), a genome-scale metabolic model of Escherichia coli str. K-12 substr. MG1655: 144 reactions and 134 genes.
The model file names no subsystems; reactions are grouped by the subsystem or pathway that their identifiers have in BiGG, VMH, KEGG or MetaCyc, so a group may be only a fragment of its pathway.

- Apoprotein + Coenzyme A => Acyl carrier protein + H+ + Adenosine 3',5'-bisphosphate in the cytosol. Acyl-carrier protein synthase (EC 2.7.8.7), encoded by acpS [b2563] or acpT [b3475].
- Chorismate + L-Glutamine => 4-amino-4-deoxychorismate + L-Glutamate in the cytosol. 4-amino-4-deoxychorismate synthase (EC 2.6.1.85), encoded by pabB [b1812] and pabA [b3360].
- 4-amino-4-deoxychorismate => 4-Aminobenzoate + H+ + Pyruvate in the cytosol. 4-aminobenzoate synthase (EC 4.1.3.38), encoded by pabC [b1096].
- 4-Aminobenzoate + 6-hydroxymethyl-dihydropterin pyrophosphate => Dihydropteroate + Diphosphate in the cytosol. Dihydropteroate synthase (EC 2.5.1.15), encoded by folP [b3177].
- ATP C10H12N5O13P3 + Dihydropteroate + L-Glutamate => ADP C10H12N5O10P2 + 7,8-Dihydrofolate + H+ + Phosphate in the cytosol. Dihydrofolate synthase (EC 6.3.2.12, 6.3.2.17), encoded by folC [b2315].
- 7,8-Dihydrofolate + H+ + Nicotinamide adenine dinucleotide phosphate - reduced <=> Nicotinamide adenine dinucleotide phosphate + 5,6,7,8-Tetrahydrofolate in the cytosol. Dihydrofolate reductase (EC 1.5.1.3), encoded by folA [b0048] or folM [b1606].
- Glyceraldehyde 3-phosphate + H+ + Pyruvate => CO2 + 1-deoxy-D-xylulose 5-phosphate in the cytosol. 1-deoxy-D-xylulose 5-phosphate synthase (EC 2.2.1.7), encoded by dxs [b0420].
- 1-deoxy-D-xylulose 5-phosphate + H+ + Nicotinamide adenine dinucleotide phosphate - reduced => 2-C-methyl-D-erythritol 4-phosphate + Nicotinamide adenine dinucleotide phosphate in the cytosol. 1-deoxy-D-xylulose reductoisomerase (EC 1.1.1.267), encoded by dxr [b0173].
- 2-C-methyl-D-erythritol 4-phosphate + CTP C9H12N3O14P3 + H+ => 4-(cytidine 5'-diphospho)-2-C-methyl-D-erythritol + Diphosphate in the cytosol. 2-C-methyl-D-erythritol 4-phosphate cytidylyltransferase (EC 2.7.7.60), encoded by ispD [b2747].
- 4-(cytidine 5'-diphospho)-2-C-methyl-D-erythritol + ATP C10H12N5O13P3 => 2-phospho-4-(cytidine 5'-diphospho)-2-C-methyl-D-erythritol + ADP C10H12N5O10P2 + H+ in the cytosol. 4-(cytidine 5'-diphospho)-2-C-methyl-D-erythritol kinase (EC 2.7.1.148), encoded by ispE [b1208].
- 2-phospho-4-(cytidine 5'-diphospho)-2-C-methyl-D-erythritol => 2-C-methyl-D-erythritol 2,4-cyclodiphosphate + CMP C9H12N3O8P in the cytosol. 2-C-methyl-D-erythritol 2,4-cyclodiphosphate synthase (EC 4.6.1.12), encoded by ispF [b2746].
- 2-C-methyl-D-erythritol 2,4-cyclodiphosphate + 2 Flavodoxin reduced + H+ => 2 Flavodoxin semi oxidized + 1-hydroxy-2-methyl-2-(E)-butenyl 4-diphosphate + H2O in the cytosol. 2C-methyl-D-erythritol 2,4 cyclodiphosphate dehydratase, encoded by (fldA [b0684] and ispG [b2515]) or (ispG [b2515] and fldB [b2895]).
- 1-hydroxy-2-methyl-2-(E)-butenyl 4-diphosphate + H+ + Nicotinamide adenine dinucleotide - reduced => Dimethylallyl diphosphate + H2O + Nicotinamide adenine dinucleotide in the cytosol. 1-hydroxy-2-methyl-2-(E)-butenyl 4-diphosphate reductase (dmpp) (EC 1.17.1.2), encoded by ispH [b0029].
- Dimethylallyl diphosphate + Isopentenyl diphosphate => Geranyl diphosphate + Diphosphate in the cytosol. Dimethylallyltranstransferase (EC 2.5.1.1), encoded by ispA [b0421].
- Geranyl diphosphate + Isopentenyl diphosphate => Farnesyl diphosphate + Diphosphate in the cytosol. Geranyltranstransferase (EC 2.5.1.10), encoded by ispA [b0421].
- Farnesyl diphosphate + H2O + Protoheme C34H30FeN4O4 => Heme O C49H56FeN4O5 + Diphosphate in the cytosol. Heme O synthase (EC 2.5.1.-), encoded by cyoE [b0428].
- Farnesyl diphosphate + 5 Isopentenyl diphosphate => All-trans-Octaprenyl diphosphate + 5 Diphosphate in the cytosol. Octaprenyl pyrophosphate synthase (EC 2.5.1.90), encoded by ispB [b3187].
- 1,4-Dihydroxy-2-naphthoate + H+ + All-trans-Octaprenyl diphosphate => 2-Demethylmenaquinol 8 + CO2 + Diphosphate in the cytosol. 1,4-dihydroxy-2-naphthoate octaprenyltransferase (EC 2.5.1.74), encoded by menA [b3930].
- 2-Demethylmenaquinol 8 + S-Adenosyl-L-methionine => S-Adenosyl-L-homocysteine + H+ + Menaquinol 8 in the cytosol. S-adenosylmethione:2-demthylmenaquinole methyltransferase (menaquinone 8) (EC 2.1.1.163), encoded by ubiE [b3833].
- 4-Hydroxybenzoate + All-trans-Octaprenyl diphosphate => 3-Octaprenyl-4-hydroxybenzoate + Diphosphate in the cytosol. Hydroxybenzoate octaprenyltransferase (EC 2.5.1.39), encoded by ubiA [b4040].
- 3-Octaprenyl-4-hydroxybenzoate + H+ => 2-Octaprenylphenol + CO2 in the cytosol. Octaprenyl-hydroxybenzoate decarboxylase (EC 4.1.1.98), encoded by ubiX [b2311] and ubiD [b3843].
- 2-Octaprenylphenol + 2 ATP C10H12N5O13P3 + 3 H2O + Nicotinamide adenine dinucleotide => 2-Octaprenyl-6-hydroxyphenol + 2 ADP C10H12N5O10P2 + 3 H+ + Nicotinamide adenine dinucleotide - reduced + 2 Phosphate in the cytosol. 2-Octaprenylphenol hydroxylase (anaerobic), no gene assigned.
- 2-Octaprenyl-6-hydroxyphenol + S-Adenosyl-L-methionine => 2-Octaprenyl-6-methoxyphenol + S-Adenosyl-L-homocysteine + H+ in the cytosol. 2-octaprenyl-6-hydroxyphenol methylase (EC 2.1.1.222), encoded by ubiG [b2232].
- 2-Octaprenyl-6-methoxyphenol + 2 ATP C10H12N5O13P3 + 3 H2O + Nicotinamide adenine dinucleotide => 2-Octaprenyl-6-methoxy-1,4-benzoquinol + 2 ADP C10H12N5O10P2 + 3 H+ + Nicotinamide adenine dinucleotide - reduced + 2 Phosphate in the cytosol. 2-octaprenyl-6-methoxyphenol hydroxylase (anaerobic), no gene assigned.
- 2-Octaprenyl-6-methoxy-1,4-benzoquinol + S-Adenosyl-L-methionine => 2-Octaprenyl-3-methyl-6-methoxy- 1,4-benzoquinol + S-Adenosyl-L-homocysteine + H+ in the cytosol. 2-Octaprenyl-6-methoxy-benzoquinol methylase (EC 2.1.1.201), encoded by ubiE [b3833].
- 2-Octaprenyl-3-methyl-6-methoxy- 1,4-benzoquinol + 2 ATP C10H12N5O13P3 + 3 H2O + Nicotinamide adenine dinucleotide => 2-Octaprenyl-3-methyl-5-hydroxy-6-methoxy-1,4-benzoquinol + 2 ADP C10H12N5O10P2 + 3 H+ + Nicotinamide adenine dinucleotide - reduced + 2 Phosphate in the cytosol. 2-Octaprenyl-3-methyl-6-methoxy-1,4-benzoquinol hydroxylase (anaerobic), no gene assigned.
- 2-Octaprenyl-3-methyl-5-hydroxy-6-methoxy-1,4-benzoquinol + S-Adenosyl-L-methionine => S-Adenosyl-L-homocysteine + H+ + Ubiquinol-8 in the cytosol. 3-Dimethylubiquinonol 3-methyltransferase (EC 2.1.1.64), encoded by ubiG [b2232].
- Farnesyl diphosphate + 8 Isopentenyl diphosphate => 8 Diphosphate + Undecaprenyl diphosphate in the cytosol. Undecaprenyl diphosphate synthase (EC 2.5.1, 2.5.1.31, 2.5.1.), encoded by ispU [b0174].
- 1-hydroxy-2-methyl-2-(E)-butenyl 4-diphosphate + H+ + Nicotinamide adenine dinucleotide - reduced => H2O + Isopentenyl diphosphate + Nicotinamide adenine dinucleotide in the cytosol. 1-hydroxy-2-methyl-2-(E)-butenyl 4-diphosphate reductase (ipdp) (EC 1.17.1.2), encoded by ispH [b0029].
- 1-deoxy-D-xylulose 5-phosphate + Nicotinamide adenine dinucleotide + O-Phospho-4-hydroxy-L-threonine => CO2 + 2 H2O + H+ + Nicotinamide adenine dinucleotide - reduced + Pyridoxine 5'-phosphate + Phosphate in the cytosol. Pyridoxine 5'-phosphate synthase, encoded by pdxA [b0052] and pdxJ [b2564].
- O2 + Pyridoxine 5'-phosphate => Hydrogen peroxide + Pyridoxal 5'-phosphate in the cytosol. Pyridoxine 5'-phosphate oxidase (EC 1.4.3.5), encoded by pdxH [b1638].
- ATP C10H12N5O13P3 + Dehydroglycine + 1-deoxy-D-xylulose 5-phosphate + H+ + IscS with bound sulfur + Nicotinamide adenine dinucleotide phosphate - reduced => 4-Methyl-5-(2-phosphoethyl)-thiazole + AMP C10H12N5O7P + CO2 + 2 H2O + IscS sulfur acceptor protein + Nicotinamide adenine dinucleotide phosphate + Diphosphate in the cytosol. Thiazole phosphate synthesis, encoded by thiI [b0423] and iscS [b2530] and thiH [b3990] and thiF [b3992] and thiS [b4407].
- 2-Methyl-4-amino-5-hydroxymethylpyrimidine diphosphate + 4-Methyl-5-(2-phosphoethyl)-thiazole + H+ => Diphosphate + Thiamin monophosphate in the cytosol. Thiamine-phosphate diphosphorylase (EC 2.5.1.3), encoded by thiE [b3993].
- ATP C10H12N5O13P3 + Thiamin monophosphate => ADP C10H12N5O10P2 + Thiamine diphosphate in the cytosol. Thiamine-phosphate kinase (EC 2.7.4.16), encoded by thiL [b0417].
- L-Cysteine + IscS sulfur acceptor protein => L-Alanine + IscS with bound sulfur in the cytosol. ISC Cysteine desulfuration, encoded by iscS [b2530].
- L-Alanine + Pimeloyl-[acyl-carrier protein] => 8-Amino-7-oxononanoate + Acyl carrier protein + CO2 in the cytosol. 8-amino-7-oxononanoate synthase (EC 2.3.1.47), encoded by bioF [b0776].
- 8-Amino-7-oxononanoate + S-Adenosyl-L-methionine <=> S-Adenosyl-4-methylthio-2-oxobutanoate + 7,8-Diaminononanoate in the cytosol. Adenosylmethionine-8-amino-7-oxononanoate transaminase (EC 2.6.1.62), encoded by bioA [b0774].
- ATP C10H12N5O13P3 + CO2 + 7,8-Diaminononanoate => ADP C10H12N5O10P2 + Dethiobiotin + 3 H+ + Phosphate in the cytosol. Dethiobiotin synthase (EC 6.3.3.3), encoded by bioD [b0778].
- [2Fe-2S] iron-sulfur cluster + S-Adenosyl-L-methionine + Dethiobiotin => [2Fe-1S] desulfurated iron-sulfur cluster + Biotin + 5'-Deoxyadenosine + H+ + L-Methionine in the cytosol. Biotin synthase, encoded by bioB [b0775].
- [2Fe-1S] desulfurated iron-sulfur cluster + IscS with bound sulfur + IscU scaffold protein => 4 H+ + IscS sulfur acceptor protein + IscU with bound [2Fe-2S] cluster in the cytosol. ISC [2Fe-2S] regeneration, encoded by iscU [b2529] and iscS [b2530].
- Flavin adenine dinucleotide reduced + 2 Fe2+ + 2 IscS with bound sulfur + IscU with bound [2Fe-2S] cluster => Flavin adenine dinucleotide oxidized + 6 H+ + 2 IscS sulfur acceptor protein + IscU with two bound [2Fe-2S] clusters in the cytosol. ISC [2Fe-2S] Synthesis II, encoded by iscU [b2529] and iscS [b2530] and cyaY [b3807].
- Flavin adenine dinucleotide reduced + 2 H+ + IscU with two bound [2Fe-2S] clusters => Flavin adenine dinucleotide oxidized + IscU with bound [4Fe-4S] cluster in the cytosol. ISC [4Fe-4S] Reduction, encoded by iscU [b2529].
- 4 H+ + IscU with bound [4Fe-4S] cluster => [4Fe-4S] iron-sulfur cluster + IscU scaffold protein in the cytosol. ISC [4Fe-4S] Transfer, encoded by iscA [b2528] and iscU [b2529].
- [4Fe-4S] iron-sulfur cluster + 2 S-Adenosyl-L-methionine + H+ + Nicotinamide adenine dinucleotide + Octanoate (protein bound) => [2Fe-2S] iron-sulfur cluster + 2 5'-Deoxyadenosine + 2 Fe2+ + Lipoate (protein bound) + 2 L-Methionine + Nicotinamide adenine dinucleotide - reduced in the cytosol. Lipoate synthase, encoded by lipA [b0628].
- 5'-Deoxyadenosine + H2O => 5'-deoxyribose + Adenine in the cytosol. 5'-deoxyadenosine nuclosidase, encoded by mtn [b0159].
- Fe2+ + Protoporphyrin => 2 H+ + Protoheme C34H30FeN4O4 in the cytosol. Ferrochelatase (EC 4.99.1.1), encoded by hemH [b0475].
- [3Fe-4S] damaged iron-sulfur cluster + Fe2+ => [4Fe-4S] iron-sulfur cluster in the cytosol. Iron-sulfur cluster repair, encoded by ytfE [b4209].
- Flavin adenine dinucleotide reduced + 2 Fe2+ + 2 IscS with bound sulfur + IscU scaffold protein => Flavin adenine dinucleotide oxidized + 6 H+ + 2 IscS sulfur acceptor protein + IscU with bound [2Fe-2S] cluster in the cytosol. ISC [2Fe-2S] Synthesis, encoded by iscU [b2529] and iscS [b2530] and cyaY [b3807].
- 4 H+ + IscU with bound [2Fe-2S] cluster => [2Fe-2S] iron-sulfur cluster + IscU scaffold protein in the cytosol. ISC [2Fe-2S] Transfer, encoded by iscA [b2528] and iscU [b2529].
- Fe2+ + Sirohydrochlorin => 3 H+ + Siroheme C42H36FeN4O16 in the cytosol. Sirohydrochlorin ferrochelatase (EC 4.99.1.4), encoded by cysG [b3368].
- IscS with bound sulfur + MoaD Protein with bound AMP + Nicotinamide adenine dinucleotide - reduced => AMP C10H12N5O7P + IscS sulfur acceptor protein + MoaD Protein with thiocarboxylate + Nicotinamide adenine dinucleotide in the cytosol. MoaD sulfuration (nadh, assumed), encoded by moaD [b0784] and iscS [b2530].
- Cyclic pyranopterin monophosphate + Copper + 2 MoaD Protein with thiocarboxylate => 5 H+ + 2 MoaD Protein with carboxylate + Molybdopterin in the cytosol. Molybdopterin synthase, encoded by moaD [b0784] and moaE [b0785].
- ATP C10H12N5O13P3 + H+ + MoaD Protein with carboxylate => MoaD Protein with bound AMP + Diphosphate in the cytosol. Molybdopterin synthase sulfurylase, encoded by moeB [b0826].
- ATP C10H12N5O13P3 + H+ + Molybdopterin => Adenylated molybdopterin + Diphosphate in the cytosol. Molybdopterin adenylyltransferase (EC 2.7.7.75), encoded by mog [b0009].
- Molybdenum cofactor + Adenylated molybdopterin => AMP C10H12N5O7P + Bis-molybdenum cofactor + Copper in the cytosol. Bis-molybdenum cofactor synthase, encoded by moeA [b0827].
- Bis-molybdenum cofactor + GTP C10H12N5O14P3 + H+ => Bis-molybdopterin mono-guanine dinucleotide + Diphosphate in the cytosol. Bis-molybdopterin guanine dinucleotide synthase (single GDP), encoded by mobA [b3857] or (mobB [b3856] and mobA [b3857]).
- Bis-molybdopterin mono-guanine dinucleotide + GTP C10H12N5O14P3 + H+ => Bis-molybdopterin guanine dinucleotide + Diphosphate in the cytosol. Bis-molybdopterin guanine dinucleotide synthase, encoded by mobA [b3857] or (mobB [b3856] and mobA [b3857]).
- 2 H+ + Molybdate + Adenylated molybdopterin => AMP C10H12N5O7P + Copper + H2O + Molybdenum cofactor in the cytosol. Molybdenum cofactor synthase, encoded by moeA [b0827].
- CTP C9H12N3O14P3 + H+ + Molybdenum cofactor => Molybdopterin cytosine dinucleotide + Diphosphate in the cytosol. Molybdopterin cytidine dinucleotide synthase, encoded by mocA [b2877].
- GTP C10H12N5O14P3 + H+ + Molybdenum cofactor => Molybdopterin guanine dinucleotide + Diphosphate in the cytosol. Molybdopterin guanine dinucleotide synthase, encoded by mobA [b3857] or (mobB [b3856] and mobA [b3857]).
- ATP C10H12N5O13P3 + L-Glutamate + TRNA (Glu) => AMP C10H12N5O7P + L-Glutamyl-tRNA(Glu) + Diphosphate in the cytosol. Glutamyl-tRNA synthetase (EC 6.1.1, 6.1.1.17, 6.1.1.24), encoded by gltX [b2400].
- L-Glutamyl-tRNA(Glu) + H+ + Nicotinamide adenine dinucleotide phosphate - reduced => L-Glutamate 1-semialdehyde + Nicotinamide adenine dinucleotide phosphate + TRNA (Glu) in the cytosol. Glutamyl-tRNA reductase (EC 1.2.1.70), encoded by hemA [b1210].
- L-Glutamate 1-semialdehyde <=> 5-Amino-4-oxopentanoate in the cytosol. Glutamate-1-semialdehyde aminotransferase (EC 5.4.3.8), encoded by hemL [b0154].
- 2 5-Amino-4-oxopentanoate => 2 H2O + H+ + Porphobilinogen in the cytosol. Porphobilinogen synthase (EC 4.2.1.24), encoded by hemB [b0369].
- H2O + 4 Porphobilinogen => Hydroxymethylbilane + 4 Ammonium in the cytosol. Hydroxymethylbilane synthase (EC 2.5.1.61, 4.3.1.8), encoded by hemC [b3805].
- Hydroxymethylbilane => H2O + Uroporphyrinogen III in the cytosol. Uroporphyrinogen-III synthase (EC 4.2.1.75), encoded by hemD [b3804].
- 2 S-Adenosyl-L-methionine + Uroporphyrinogen III => 2 S-Adenosyl-L-homocysteine + Dihydrosirohydrochlorin + H+ in the cytosol. Uroporphyrinogen methyltransferase (EC 2.1.1.107), encoded by cysG [b3368] or hemX [b3803].
- Dihydrosirohydrochlorin + Nicotinamide adenine dinucleotide => H+ + Nicotinamide adenine dinucleotide - reduced + Sirohydrochlorin in the cytosol. Sirohydrochlorin dehydrogenase (NAD) (EC 1.3.1.76), encoded by cysG [b3368].
- 4 H+ + Uroporphyrinogen III => 4 CO2 + Coproporphyrinogen III in the cytosol. Uroporphyrinogen decarboxylase (uroporphyrinogen III) (EC 4.1.1.37), encoded by hemE [b3997].
- 2 S-Adenosyl-L-methionine + Coproporphyrinogen III => 2 CO2 + 2 5'-Deoxyadenosine + 2 L-Methionine + Protoporphyrinogen IX in the cytosol. Oxygen Independent coproporphyrinogen-III oxidase (EC 1.3.98.3, 1.3.99.22), encoded by hemN [b3867].
- 3 Fumarate + Protoporphyrinogen IX => Protoporphyrin + 3 Succinate in the cytosol. Protoporphyrinogen oxidase (anaerobic) (EC 1.3.3.4), encoded by hemG [b3850].
- L-Glutamate + 2-Oxo-3-hydroxy-4-phosphobutanoate <=> 2-Oxoglutarate + O-Phospho-4-hydroxy-L-threonine in the cytosol. O-Phospho-4-hydroxy-L-threonine:2-oxoglutarate aminotransferase (EC 2.6.1.52), encoded by serC [b0907].
- 2-Oxoglutarate + H+ + Isochorismate => 2-succinyl-5-enolpyruvyl-6-hydroxy-3-cyclohexene-1-carboxylate + CO2 in the cytosol. 2-succinyl-5-enolpyruvyl-6-hydroxy-3-cyclohexene-1-carboxylate synthase (EC 2.2.1.9), encoded by menD [b2264].
- 2-succinyl-5-enolpyruvyl-6-hydroxy-3-cyclohexene-1-carboxylate => 2-Succinyl-6-hydroxy-2,4-cyclohexadiene-1-carboxylate + Pyruvate in the cytosol. 2-succinyl-6-hydroxy-2,4-cyclohexadiene 1-carboxylate synthase (EC 4.2.99.20), encoded by menH [b2263].
- 2-Succinyl-6-hydroxy-2,4-cyclohexadiene-1-carboxylate => H2O + O-Succinylbenzoate in the cytosol. O-succinylbenzoate-CoA synthase (EC 4.2.1.113), encoded by menC [b2261].
- ATP C10H12N5O13P3 + Coenzyme A + O-Succinylbenzoate => AMP C10H12N5O7P + Diphosphate + O-Succinylbenzoyl-CoA in the cytosol. O-succinylbenzoate-CoA ligase (EC 6.2.1.26), encoded by menE [b2260].
- H+ + O-Succinylbenzoyl-CoA => 1,4-dihydroxy-2-napthoyl-CoA + H2O in the cytosol. 1,4-dihydroxy-2-napthoyl-CoA synthase, encoded by menB [b2262].
- 1,4-dihydroxy-2-napthoyl-CoA + H2O => Coenzyme A + 1,4-Dihydroxy-2-naphthoate + H+ in the cytosol. 1,4-dihydroxy-2-napthoyl-CoA thioesterase, encoded by ybgC [b0736].
- Adenosyl cobinamide + ATP C10H12N5O13P3 => Adenosyl cobinamide phosphate + ADP C10H12N5O10P2 + H+ in the cytosol. Adenosyl cobinamide kinase (EC 2.7.1.156), encoded by cobU [b1993].
- Adenosyl cobinamide phosphate + GTP C10H12N5O14P3 + H+ => Adenosine-GDP-cobinamide + Diphosphate in the cytosol. Adenosyl cobinamide phosphate guanyltransferase (EC 2.7.7.62), encoded by cobU [b1993].
- 5-amino-1-(5-phospho-D-ribosyl)imidazole + H2O + Nicotinamide adenine dinucleotide => 4-Amino-2-methyl-5-phosphomethylpyrimidine + 2 Formate + 3 H+ + Nicotinamide adenine dinucleotide - reduced in the cytosol. 4-amino-2-methyl-5-phosphomethylpyrimidine synthetase, encoded by thiC [b3994].
- 4-Amino-2-methyl-5-phosphomethylpyrimidine + ATP C10H12N5O13P3 => 2-Methyl-4-amino-5-hydroxymethylpyrimidine diphosphate + ADP C10H12N5O10P2 in the cytosol. Phosphomethylpyrimidine kinase (EC 2.7.4.7), encoded by thiD [b2103].
- L-Aspartate + H+ => Beta-Alanine + CO2 in the cytosol. Aspartate 1-decarboxylase (EC 4.1.1.11, 4.1.1.15), encoded by panD [b0131].
- Beta-Alanine + ATP C10H12N5O13P3 + (R)-Pantoate => AMP C10H12N5O7P + H+ + (R)-Pantothenate + Diphosphate in the cytosol. Pantothenate synthase (EC 6.3.2.1), encoded by panC [b0133].
- ATP C10H12N5O13P3 + (R)-Pantothenate => D-4'-Phosphopantothenate + ADP C10H12N5O10P2 + H+ in the cytosol. Pantothenate kinase (EC 2.7.1.33), encoded by coaA [b3974].
- D-4'-Phosphopantothenate + CTP C9H12N3O14P3 + L-Cysteine => N-((R)-4-Phosphopantothenoyl)-L-cysteine + CMP C9H12N3O8P + H+ + Diphosphate in the cytosol. Phosphopantothenate-cysteine ligase (EC 6.3.2.5), encoded by dfp [b3639].
- N-((R)-4-Phosphopantothenoyl)-L-cysteine + H+ => CO2 + Pantetheine 4'-phosphate in the cytosol. Phosphopantothenoylcysteine decarboxylase (EC 4.1.1.36), encoded by dfp [b3639].
- ATP C10H12N5O13P3 + H+ + Pantetheine 4'-phosphate => Dephospho-CoA + Diphosphate in the cytosol. Pantetheine-phosphate adenylyltransferase (EC 2.7.7.3), encoded by coaD [b3634].
- ATP C10H12N5O13P3 + Dephospho-CoA => ADP C10H12N5O10P2 + Coenzyme A + H+ in the cytosol. Dephospho-CoA kinase (EC 2.7.1.24), encoded by coaE [b0103].
- ATP C10H12N5O13P3 + Dephospho-CoA => 2'-(5''-triphosphoribosyl)-3'-dephospho-CoA + Adenine in the cytosol. Triphosphoribosyl-dephospho-CoA synthase (EC 2.4.2.52), encoded by citG [b0613].
- L-Aspartate + O2 => Hydrogen peroxide + H+ + Iminoaspartate in the cytosol. L-aspartate oxidase (EC 1.4.3.16), encoded by nadB [b2574].
- Dihydroxyacetone phosphate + Iminoaspartate => 2 H2O + Phosphate + Quinolinate in the cytosol. Quinolinate synthase (EC 2.5.1.72), encoded by nadA [b0750].
- 2 H+ + 5-Phospho-alpha-D-ribose 1-diphosphate + Quinolinate => CO2 + Nicotinate D-ribonucleotide + Diphosphate in the cytosol. Nicotinate-nucleotide diphosphorylase (carboxylating) (EC 2.4.2.19), encoded by nadC [b0109].
- ATP C10H12N5O13P3 + Cob(I)alamin + H+ <=> Adenosylcobalamin + Inorganic triphosphate in the cytosol. Cob(I)alamin adenosyltransferase (EC 2.5.1.17), encoded by btuR [b1270].
- ATP C10H12N5O13P3 + 7-deaza-7-carboxyguanine + Ammonium => ADP C10H12N5O10P2 + H2O + H+ + Phosphate + 7-cyano-7-carbaguanine in the cytosol. 7-cyano-7-carbaguanine synthase (EC 6.3.4.20), encoded by queC [b0444].
- 3 H+ + 2 Nicotinamide adenine dinucleotide phosphate - reduced + 7-cyano-7-carbaguanine => 2 Nicotinamide adenine dinucleotide phosphate + 7-aminomethyl-7-deazaguanine in the cytosol. 7-cyano-7-deazaguanine reductase (EC 1.7.1.13), encoded by queF [b2794].
- D-biotin d-sulfoxide + H+ + Nicotinamide adenine dinucleotide - reduced => Biotin + H2O + Nicotinamide adenine dinucleotide in the cytosol. Biotin sulfoxide reductase, encoded by bisC [b3551].
- D-biotin d-sulfoxide + H+ + Nicotinamide adenine dinucleotide phosphate - reduced => Biotin + H2O + Nicotinamide adenine dinucleotide phosphate in the cytosol. Biotin sulfoxide reductase (EC 1.-.-.-), encoded by bisC [b3551].
- Chorismate => 4-Hydroxybenzoate + Pyruvate in the cytosol. Chorismate pyruvate lyase (EC 4.1.3.40), encoded by ubiC [b4039].
- GTP C10H12N5O14P3 + H2O => Cyclic pyranopterin monophosphate + Diphosphate in the cytosol. Cyclic pyranopterin monophosphate synthase (EC 4.1.99.18), encoded by moaA [b0781] and moaC [b0783].
- D-Ribulose 5-phosphate => 3,4-dihydroxy-2-butanone 4-phosphate + Formate + H+ in the cytosol. 3,4-Dihydroxy-2-butanone-4-phosphate synthase (EC 4.1.99.12), encoded by ribB [b3041].
- 4-(1-D-Ribitylamino)-5-aminouracil + 3,4-dihydroxy-2-butanone 4-phosphate => 6,7-Dimethyl-8-(1-D-ribityl)lumazine + 2 H2O + Phosphate in the cytosol. Riboflavin synthase (EC 2.5.1.78, 2.5.1.9), encoded by ribC [b1662].
- 2 6,7-Dimethyl-8-(1-D-ribityl)lumazine => 4-(1-D-Ribitylamino)-5-aminouracil + Riboflavin C17H20N4O6 in the cytosol. Riboflavin synthase (EC 2.5.1.9), encoded by ribE [b0415].
- ATP C10H12N5O13P3 + Riboflavin C17H20N4O6 => ADP C10H12N5O10P2 + FMN C17H19N4O9P + H+ in the cytosol. Riboflavin kinase (EC 2.7.1.26), encoded by ribF [b0025].
- ATP C10H12N5O13P3 + FMN C17H19N4O9P + H+ => Flavin adenine dinucleotide oxidized + Diphosphate in the cytosol. FMN adenylyltransferase (EC 2.7.7.2), encoded by ribF [b0025].
- D-Erythrose 4-phosphate + H2O + Nicotinamide adenine dinucleotide <=> 4-Phospho-D-erythronate + 2 H+ + Nicotinamide adenine dinucleotide - reduced in the cytosol. Erythrose 4-phosphate dehydrogenase (EC 1.2.1.72), encoded by gapA [b1779] or epd [b2927].
- 4-Phospho-D-erythronate + Nicotinamide adenine dinucleotide <=> H+ + Nicotinamide adenine dinucleotide - reduced + 2-Oxo-3-hydroxy-4-phosphobutanoate in the cytosol. Erythronate 4-phosphate (4per) dehydrogenase (EC 1.1.1.290), encoded by pdxB [b2320].
- Flavin adenine dinucleotide oxidized + H+ + Nicotinamide adenine dinucleotide - reduced => Flavin adenine dinucleotide reduced + Nicotinamide adenine dinucleotide in the cytosol. FAD reductase (EC 1.5.1.36, 1.5.1.37, 1.5.1.45), encoded by fre [b3844].
- Oxidized glutathione + H+ + Nicotinamide adenine dinucleotide phosphate - reduced <=> 2 Reduced glutathione + Nicotinamide adenine dinucleotide phosphate in the cytosol. Glutathione oxidoreductase (EC 1.8.1.7), encoded by gor [b3500].
- Reduced glutathione + H2O => Cys Gly C5H10N2O3S + L-Glutamate in the periplasm. Glutathione hydralase (periplasmic) (EC 3.4.19, 3.4.19.13), encoded by ggt [b3447].
- GTP C10H12N5O14P3 + H2O => 2-Amino-4-hydroxy-6-(erythro-1,2,3-trihydroxypropyl)dihydropteridine triphosphate + Formate + H+ in the cytosol. GTP cyclohydrolase I (EC 3.5.4.16), encoded by folE [b2153].
- 2-Amino-4-hydroxy-6-(erythro-1,2,3-trihydroxypropyl)dihydropteridine triphosphate + H2O => Acetaldehyde + 6-carboxy-5,6,7,8-tetrahydropterin + H+ + Inorganic triphosphate in the cytosol. 6-carboxy-5,6,7,8-tetrahydropterin synthase (EC 4.1.2.50), encoded by queD [b2765].
- 2-Amino-4-hydroxy-6-(erythro-1,2,3-trihydroxypropyl)dihydropteridine triphosphate + H2O => Dihydroneopterin monophosphate + H+ + Diphosphate in the cytosol. Dihydroneopterin triphosphate pyrophosphatase (EC 3.6.1.67), encoded by mutT [b0099] or nudB [b1865].
- Dihydroneopterin monophosphate + H2O => Dihydroneopterin + Phosphate in the cytosol. Dihydroneopterin monophosphate dephosphorylase (EC 3.6.1, 3.6.1.-), no gene assigned.
- Dihydroneopterin <=> 6-hydroxymethyl dihydropterin + Glycolaldehyde in the cytosol. Dihydroneopterin aldolase reversible (EC 4.1.2.25), encoded by folB [b3058].
- 6-hydroxymethyl dihydropterin + ATP C10H12N5O13P3 => 6-hydroxymethyl-dihydropterin pyrophosphate + AMP C10H12N5O7P + H+ in the cytosol. 6-hydroxymethyl-dihydropterin pyrophosphokinase (EC 2.7.6.3), encoded by folK [b0142].
- Dihydroneopterin <=> Dihydromonapterin in the cytosol. Dihydroneopterin epimerase, encoded by folB [b3058].
- GTP C10H12N5O14P3 + 3 H2O => 2,5-Diamino-6-(ribosylamino)-4-(3H)-pyrimidinone 5'-phosphate + Formate + 2 H+ + Diphosphate in the cytosol. GTP cyclohydrolase II (25drapp) (EC 3.5.4.25), encoded by ribA [b1277].
- 2,5-Diamino-6-(ribosylamino)-4-(3H)-pyrimidinone 5'-phosphate + H2O + H+ => 5-Amino-6-(5'-phosphoribosylamino)uracil + Ammonium in the cytosol. Diaminohydroxyphosphoribosylaminopryrimidine deaminase (25drapp) (EC 3.5.4.26), encoded by ribD [b0414].
- 5-Amino-6-(5'-phosphoribosylamino)uracil + H+ + Nicotinamide adenine dinucleotide phosphate - reduced => 5-Amino-6-(5'-phosphoribitylamino)uracil + Nicotinamide adenine dinucleotide phosphate in the cytosol. 5-amino-6-(5-phosphoribosylamino)uracil reductase (EC 1.1.1.193), encoded by ribD [b0414].
- 5-Amino-6-(5'-phosphoribitylamino)uracil + H2O => 4-(1-D-Ribitylamino)-5-aminouracil + Phosphate in the cytosol. Pyrimidine phosphatase (EC 3.1.3.-, 3.1.3.104), no gene assigned.
- H+ + Octanoyl-ACP (n-C8:0ACP) => Acyl carrier protein + Octanoate (protein bound) in the cytosol. Lipoyl(octanoyl) transferase, encoded by lipB [b0630].
- Chorismate <=> Isochorismate in the cytosol. Isochorismate synthase (EC 5.4.4.2), encoded by menF [b2265].
- H2O + Isochorismate => 2,3-Dihydro-2,3-dihydroxybenzoate + Pyruvate in the cytosol. Isochorismatase (EC 3.3.2.1), encoded by entB [b0595].
- 2,3-Dihydro-2,3-dihydroxybenzoate + Nicotinamide adenine dinucleotide <=> 2,3-Dihydroxybenzoate + H+ + Nicotinamide adenine dinucleotide - reduced in the cytosol. 2,3-dihydro-2,3-dihydroxybenzoate dehydrogenase (EC 1.3.1.28), encoded by entA [b0596].
- 2,3-Dihydroxybenzoate + ATP C10H12N5O13P3 + H+ => (2,3-Dihydroxybenzoyl)adenylate + Diphosphate in the cytosol. 2,3-dihydroxybenzoate adenylate synthase (EC 2.7.7.58), encoded by entE [b0594].
- 3 (2,3-Dihydroxybenzoyl)adenylate + 3 L-seryl-AMP => 6 AMP C10H12N5O7P + Enterochelin + 9 H+ in the cytosol. Enterochelin synthase, encoded by entD [b0583].
- S-Adenosyl-L-methionine + Malonyl CoA C24H33N7O19P3S => S-Adenosyl-L-homocysteine + Malonyl-CoA methyl ester in the cytosol. Malonyl-CoA methyltransferase, encoded by bioC [b0777].
- H+ + Malonyl-[acyl-carrier protein] + Malonyl-CoA methyl ester => CO2 + Coenzyme A + 3-Oxo-glutaryl-[acyl-carrier protein] methyl ester in the cytosol. 3-Oxo-glutaryl-[ACP] methyl ester synthase, encoded by fabH [b1091].
- H+ + Nicotinamide adenine dinucleotide phosphate - reduced + 3-Oxo-glutaryl-[acyl-carrier protein] methyl ester => 3-Hydroxyglutaryl-[acyl-carrier protein] methyl ester + Nicotinamide adenine dinucleotide phosphate in the cytosol. 3-Oxo-glutaryl-[ACP] methyl ester reductase, encoded by fabG [b1093].
- 3-Hydroxyglutaryl-[acyl-carrier protein] methyl ester => Enoylglutaryl-[acyl-carrier protein] methyl ester + H2O in the cytosol. 3-Oxo-glutaryl-[ACP] methyl ester dehydratase (EC 4.2.1.59), encoded by fabZ [b0180].
- Enoylglutaryl-[acyl-carrier protein] methyl ester + H+ + Nicotinamide adenine dinucleotide phosphate - reduced => Glutaryl-[acyl-carrier protein] methyl ester + Nicotinamide adenine dinucleotide phosphate in the cytosol. Enoylglutaryl-[ACP] methyl ester reductase (EC 1.3.1.10), encoded by fabI [b1288].
- Glutaryl-[acyl-carrier protein] methyl ester + H+ + Malonyl-[acyl-carrier protein] => Acyl carrier protein + CO2 + 3-Oxo-pimeloyl-[acyl-carrier protein] methyl ester in the cytosol. 3-Oxo-pimeloyl-[ACP] methyl ester synthase, encoded by fabB [b2323].
- H+ + Nicotinamide adenine dinucleotide phosphate - reduced + 3-Oxo-pimeloyl-[acyl-carrier protein] methyl ester => 3-Hydroxypimeloyl-[acyl-carrier protein] methyl ester + Nicotinamide adenine dinucleotide phosphate in the cytosol. 3-Oxo-pimeloyl-[ACP] methyl ester reductase, encoded by fabG [b1093].
- 3-Hydroxypimeloyl-[acyl-carrier protein] methyl ester => Enoylpimeloyl-[acyl-carrier protein] methyl ester + H2O in the cytosol. 3-Oxo-pimeloyl-[ACP] methyl ester dehydratase (EC 4.2.1.59), encoded by fabZ [b0180].
- Enoylpimeloyl-[acyl-carrier protein] methyl ester + H+ + Nicotinamide adenine dinucleotide phosphate - reduced => Nicotinamide adenine dinucleotide phosphate + Pimeloyl-[acyl-carrier protein] methyl ester in the cytosol. Enoylpimeloyl-[ACP] methyl ester reductase (EC 1.3.1.10), encoded by fabI [b1288].
- H2O + Pimeloyl-[acyl-carrier protein] methyl ester => Methanol + Pimeloyl-[acyl-carrier protein] in the cytosol. Pimeloyl-[ACP] methyl ester esterase (EC 3.1.1.85), encoded by bioH [b3412].
- 3-Methyl-2-oxobutanoate + H2O + 5,10-Methylenetetrahydrofolate => 2-Dehydropantoate + 5,6,7,8-Tetrahydrofolate in the cytosol. 3-methyl-2-oxobutanoate hydroxymethyltransferase (EC 2.1.2.11), encoded by panB [b0134].
- 2-Dehydropantoate + H+ + Nicotinamide adenine dinucleotide phosphate - reduced => Nicotinamide adenine dinucleotide phosphate + (R)-Pantoate in the cytosol. 2-dehydropantoate 2-reductase (EC 1.1.1.169), encoded by panE [b0425] or ilvC [b3774].
- ATP C10H12N5O13P3 + Nicotinamide adenine dinucleotide => ADP C10H12N5O10P2 + H+ + Nicotinamide adenine dinucleotide phosphate in the cytosol. NAD kinase (EC 2.7.1.23), encoded by nadK [b2615].
- ATP C10H12N5O13P3 + Deamino-NAD+ + Ammonium => AMP C10H12N5O7P + H+ + Nicotinamide adenine dinucleotide + Diphosphate in the cytosol. NAD synthase (nh3) (EC 6.3.1.5, 6.3.5.1), encoded by nadE [b1740].
- ATP C10H12N5O13P3 + H+ + Octanoate (n-C8:0) => AMP C10H12N5O7P + Octanoate (protein bound) + Diphosphate in the cytosol. Octanoate non-lipoylated apo domain ligase, encoded by lplA [b4386].
- ATP C10H12N5O13P3 + H+ + L-Serine <=> Diphosphate + L-seryl-AMP in the cytosol. (L-seryl)adenylate synthase, encoded by entF [b0586].
- S-Adenosyl-L-methionine + Nicotinamide adenine dinucleotide phosphate - reduced + L-Tyrosine => P-Cresol + 5'-Deoxyadenosine + Dehydroglycine + H+ + L-Methionine + Nicotinamide adenine dinucleotide phosphate in the cytosol. Tyrosine lyase (EC 4.1.99.19), encoded by thiG [b3991].

Genes: mtn, cobU, acpS, acpT, pabC, pabB, pabA, bioA, ubiE, thiC, panD, nadB, bioF, btuR, queC, queF, moeA, mobA, mobB, bisC, ispE, bioB, ubiC, queD, moaA, moaC, hemN, ribD, ribB, bioD, entA, entE, folA, folM, folC, menA, menB, mutT, nudB, ybgC, folB, coaE, panE, ilvC, folP, dxr, dxs, ispA, ispH, ubiG, gapA, epd, fabI, entD, hemH, ribF, hemL, fre, hemA, gltX, ubiA, cyoE, hemC, gor, folK, ggt, folE, ribA, ytfE, lipB, lipA, iscU, iscS, cyaY, iscA, menF, entB, bioC, ispD, fldA, ispG, fldB, ispF, moaD, mocA, panB, mog, moaE, moeB, nadK, nadC, nadE, fabB, panC, ispB, lplA, fabZ, fabG, fabH, serC, ubiX, ubiD, pdxH, pdxA, pdxJ, pdxB, bioH, thiD, coaA, hemB, dfp, hemG, menD, entF, coaD, menH, cysG, nadA, menE, menC, thiI, thiH, thiF, thiS, ribC, ribE, thiL, thiE, citG, thiG, ispU, hemX, hemD, hemE

Subsystem: Cofactor and Prosthetic Group Biosynthesis